One subsystem of 459 (emmaatlls/git_repository_emma), a genome-scale metabolic model of an organism or community that the file does not name: 12 reactions and 4 genes.
The model file names no subsystems; reactions are grouped by the subsystem or pathway that their identifiers have in BiGG, VMH, KEGG or MetaCyc, so a group may be only a fragment of its pathway.

- ATP + CoA + Phenol palmitic acid <-> AMP + Phenol palmitic coenzyme A + Diphosphate in the cytosol. FACOALPHDCA, no gene assigned.
- Arachidic acid + 3 H+ + (S)-Methylmalonyl-CoA + 2 NADPH -> CO2 + CoA + H2O + Methyl behenic acid + 2 NADP+ in the cytosol. FASm220, encoded by FOINLA_03166.
- 3 H+ + Methyl behenic acid + (S)-Methylmalonyl-CoA + 2 NADPH -> CO2 + CoA + Dimethyl lignoceric acid + H2O + 2 NADP+ in the cytosol. FASm240, encoded by FOINLA_03166.
- Dimethyl lignoceric acid + 3 H+ + (S)-Methylmalonyl-CoA + 2 NADPH -> CO2 + CoA + H2O + 2 NADP+ + Tri-methyl hexacosanoate in the cytosol. FASm260, encoded by FOINLA_03166.
- 3 H+ + (S)-Methylmalonyl-CoA + 2 NADPH + Tri-methyl hexacosanoate -> CO2 + CoA + H2O + 2 NADP+ + Tetra-methyl octacosanoate in the cytosol. FASm280, encoded by FOINLA_03166.
- 2 H+ + Phenolphtiocerol + 2 Tetra-methyl octacosanoate -> 2 H2O + Phenol phthiocerol dimycocerosate (Mtb) in the cytosol. PPDIMAS, no gene assigned.
- 5 L Glutamyl L alanine -> 5-Oxoproline + L-Alanine in the cytosol. GGLUCT2, no gene assigned.
- ATP + (R)-3-Hydroxybutanoate + 2 L-Lysine + 2 NADP+ + 3.5 O2 + Octanoyl-CoA (n-C8:0CoA) + Salicylate + L-Serine -> ADP + Carboxymycobactin T (R=8 carbon, final carbon is carboxyl group) + CO2 + CoA + 5 H2O + 2 H+ + 2 NADPH + Phosphate in the cytosol. MCBTS3, encoded by FOINLA_06133.
- 14 H+ + 2 Malonyl CoA + 2 (S)-Methylmalonyl-CoA + 10 NADPH + Phenol palmitic acid ACP -> 2 CO2 + 4 CoA + 5 H2O + 10 NADP+ + Phenolic phthiocerol precursor bound ACP in the cytosol. PREPTHS2, encoded by FOINLA_03166 or FOINLA_06134.
- H2O + Phenolic phthiocerol precursor bound ACP -> Acyl carrier protein + H+ + Phenolic phthiocerol precursor in the cytosol. PREPPACPH, no gene assigned.
- H+ + Phenolic phthiocerol precursor -> CO2 + Phenolic phthiodiolone in the cytosol. PHTHDLS2, no gene assigned.
- S-Adenosyl-L-methionine + NADPH + Phenolic phthiodiolone -> S-Adenosyl-L-homocysteine + NADP+ + Phenolphtiocerol in the cytosol. PHTHS2, encoded by FOINLA_00182.

Subsystem: Membrane Metabolism